A KEGG organism pathway
Organism: Vreelandella venusta Y2 (Prokaryotes > Bacteria > other Gammaproteobacteria > Vreelandella)
Projected from a reference pathway through KEGG orthologs, so not all of it need apply to this organism.
Only part of this genome's gene assignments is listed here.

[Genes]
- CLM76_11815: isocitrate dehydrogenase (NADP(+)) [K00031; EC 1.1.1.42]
- CLM76_02150: serine--glyoxylate aminotransferase [K00830; EC 2.6.1.44, 2.6.1.45, 2.6.1.51]
- CLM76_07630: MCD, Malonyl-CoA decarboxylase MCD [K01578; EC 4.1.1.9]
- CLM76_06785: hydroxymethylglutaryl-CoA lyase [K01640; EC 4.1.3.4]
- CLM76_16395: hydroxymethylglutaryl-CoA lyase [K01640; EC 4.1.3.4]
- CLM76_01900: long-chain-fatty-acid--CoA ligase [K01897; EC 6.2.1.3]
- CLM76_12870: long-chain fatty acid--CoA ligase [K01897; EC 6.2.1.3]
- CLM76_14900: long-chain fatty acid--CoA ligase [K01897; EC 6.2.1.3]
- CLM76_15035: NAD(+) diphosphatase [K03426; EC 3.6.1.22]
- CLM76_11515: catalase [K03781; EC 1.11.1.6]
- CLM76_16605: superoxide dismutase [K04564; EC 1.15.1.1]
- CLM76_08800: superoxide dismutase [K04565; EC 1.15.1.1]

The pathway described above: Peroxisome - Vreelandella venusta Y2
KEGG pathway hhh04146
Class: Cellular Processes > Transport and catabolism
